One subsystem of Model Exported from COBRA Toolbox (hongzhonglu/yeast_GEM_multi_omics_analysis), a genome-scale metabolic model of Saccharomyces cerevisiae S288C: 81 reactions and 3 genes.

- mannosylinositol phosphorylceramide D (C24) + 1-phosphatidyl-1D-myo-inositol (1-18:0, 2-18:1) -> inositol phosphomannosylinositol phosphoceramide D (C24) + diglyceride (1-18:0, 2-18:1) in the cytoplasm. inositolphosphotransferase (PI (1-18:0, 2-18:1) MIPC-D (C24)), encoded by IPT1.
- ceramide-1 (C24) + 1-phosphatidyl-1D-myo-inositol (1-16:0, 2-16:1) -> inositol-P-ceramide A (C24) + diglyceride (1-16:0, 2-16:1) in the cytoplasm. IPC synthase (PI (1-16:0, 2-16:1) ceramide-1 (C24)), encoded by KEI1 and AUR1.
- ceramide-1 (C24) + 1-phosphatidyl-1D-myo-inositol (1-16:1, 2-16:1) -> inositol-P-ceramide A (C24) + diglyceride (1-16:1, 2-16:1) in the cytoplasm. IPC synthase (PI (1-16:1, 2-16:1) ceramide-1 (C24)), encoded by KEI1 and AUR1.
- ceramide-1 (C24) + 1-phosphatidyl-1D-myo-inositol (1-18:0, 2-16:1) -> inositol-P-ceramide A (C24) + diglyceride (1-18:0, 2-16:1) in the cytoplasm. IPC synthase (PI (1-18:0, 2-16:1) ceramide-1 (C24)), encoded by KEI1 and AUR1.
- ceramide-1 (C24) + 1-phosphatidyl-1D-myo-inositol (1-18:1, 2-16:1) -> inositol-P-ceramide A (C24) + diglyceride (1-18:1, 2-16:1) in the cytoplasm. IPC synthase (PI (1-18:1, 2-16:1) ceramide-1 (C24)), encoded by KEI1 and AUR1.
- ceramide-1 (C24) + 1-phosphatidyl-1D-myo-inositol (1-16:0, 2-18:1) -> inositol-P-ceramide A (C24) + diglyceride (1-16:0, 2-18:1) in the cytoplasm. IPC synthase (PI (1-16:0, 2-18:1) ceramide-1 (C24)), encoded by KEI1 and AUR1.
- ceramide-1 (C24) + 1-phosphatidyl-1D-myo-inositol (1-16:1, 2-18:1) -> inositol-P-ceramide A (C24) + diglyceride (1-16:1, 2-18:1) in the cytoplasm. IPC synthase (PI (1-16:1, 2-18:1) ceramide-1 (C24)), encoded by KEI1 and AUR1.
- ceramide-1 (C24) + 1-phosphatidyl-1D-myo-inositol (1-18:0, 2-18:1) -> inositol-P-ceramide A (C24) + diglyceride (1-18:0, 2-18:1) in the cytoplasm. IPC synthase (PI (1-18:0, 2-18:1) ceramide-1 (C24)), encoded by KEI1 and AUR1.
- ceramide-1 (C24) + 1-phosphatidyl-1D-myo-inositol (1-18:1, 2-18:1) -> inositol-P-ceramide A (C24) + diglyceride (1-18:1, 2-18:1) in the cytoplasm. IPC synthase (PI (1-18:1, 2-18:1) ceramide-1 (C24)), encoded by KEI1 and AUR1.
- ceramide-1 (C26) + 1-phosphatidyl-1D-myo-inositol (1-16:0, 2-16:1) -> inositol-P-ceramide A (C26) + diglyceride (1-16:0, 2-16:1) in the cytoplasm. IPC synthase (PI (1-16:0, 2-16:1) ceramide-1 (C26)), encoded by KEI1 and AUR1.
- ceramide-1 (C26) + 1-phosphatidyl-1D-myo-inositol (1-16:1, 2-16:1) -> inositol-P-ceramide A (C26) + diglyceride (1-16:1, 2-16:1) in the cytoplasm. IPC synthase (PI (1-16:1, 2-16:1) ceramide-1 (C26)), encoded by KEI1 and AUR1.
- ceramide-1 (C26) + 1-phosphatidyl-1D-myo-inositol (1-18:0, 2-16:1) -> inositol-P-ceramide A (C26) + diglyceride (1-18:0, 2-16:1) in the cytoplasm. IPC synthase (PI (1-18:0, 2-16:1) ceramide-1 (C26)), encoded by KEI1 and AUR1.
- ceramide-1 (C26) + 1-phosphatidyl-1D-myo-inositol (1-18:1, 2-16:1) -> inositol-P-ceramide A (C26) + diglyceride (1-18:1, 2-16:1) in the cytoplasm. IPC synthase (PI (1-18:1, 2-16:1) ceramide-1 (C26)), encoded by KEI1 and AUR1.
- ceramide-1 (C26) + 1-phosphatidyl-1D-myo-inositol (1-16:0, 2-18:1) -> inositol-P-ceramide A (C26) + diglyceride (1-16:0, 2-18:1) in the cytoplasm. IPC synthase (PI (1-16:0, 2-18:1) ceramide-1 (C26)), encoded by KEI1 and AUR1.
- ceramide-1 (C26) + 1-phosphatidyl-1D-myo-inositol (1-16:1, 2-18:1) -> inositol-P-ceramide A (C26) + diglyceride (1-16:1, 2-18:1) in the cytoplasm. IPC synthase (PI (1-16:1, 2-18:1) ceramide-1 (C26)), encoded by KEI1 and AUR1.
- ceramide-1 (C26) + 1-phosphatidyl-1D-myo-inositol (1-18:0, 2-18:1) -> inositol-P-ceramide A (C26) + diglyceride (1-18:0, 2-18:1) in the cytoplasm. IPC synthase (PI (1-18:0, 2-18:1) ceramide-1 (C26)), encoded by KEI1 and AUR1.
- ceramide-1 (C26) + 1-phosphatidyl-1D-myo-inositol (1-18:1, 2-18:1) -> inositol-P-ceramide A (C26) + diglyceride (1-18:1, 2-18:1) in the cytoplasm. IPC synthase (PI (1-18:1, 2-18:1) ceramide-1 (C26)), encoded by KEI1 and AUR1.
- ceramide-2' (C24) + 1-phosphatidyl-1D-myo-inositol (1-16:0, 2-16:1) -> inositol-P-ceramide B' (C24) + diglyceride (1-16:0, 2-16:1) in the cytoplasm. IPC synthase (PI (1-16:0, 2-16:1) ceramide-2' (C24)), encoded by KEI1 and AUR1.
- ceramide-2' (C24) + 1-phosphatidyl-1D-myo-inositol (1-16:1, 2-16:1) -> inositol-P-ceramide B' (C24) + diglyceride (1-16:1, 2-16:1) in the cytoplasm. IPC synthase (PI (1-16:1, 2-16:1) ceramide-2' (C24)), encoded by KEI1 and AUR1.
- ceramide-2' (C24) + 1-phosphatidyl-1D-myo-inositol (1-18:0, 2-16:1) -> inositol-P-ceramide B' (C24) + diglyceride (1-18:0, 2-16:1) in the cytoplasm. IPC synthase (PI (1-18:0, 2-16:1) ceramide-2' (C24)), encoded by KEI1 and AUR1.
- ceramide-2' (C24) + 1-phosphatidyl-1D-myo-inositol (1-18:1, 2-16:1) -> inositol-P-ceramide B' (C24) + diglyceride (1-18:1, 2-16:1) in the cytoplasm. IPC synthase (PI (1-18:1, 2-16:1) ceramide-2' (C24)), encoded by KEI1 and AUR1.
- ceramide-2' (C24) + 1-phosphatidyl-1D-myo-inositol (1-16:0, 2-18:1) -> inositol-P-ceramide B' (C24) + diglyceride (1-16:0, 2-18:1) in the cytoplasm. IPC synthase (PI (1-16:0, 2-18:1) ceramide-2' (C24)), encoded by KEI1 and AUR1.
- ceramide-2' (C24) + 1-phosphatidyl-1D-myo-inositol (1-16:1, 2-18:1) -> inositol-P-ceramide B' (C24) + diglyceride (1-16:1, 2-18:1) in the cytoplasm. IPC synthase (PI (1-16:1, 2-18:1) ceramide-2' (C24)), encoded by KEI1 and AUR1.
- ceramide-2' (C24) + 1-phosphatidyl-1D-myo-inositol (1-18:0, 2-18:1) -> inositol-P-ceramide B' (C24) + diglyceride (1-18:0, 2-18:1) in the cytoplasm. IPC synthase (PI (1-18:0, 2-18:1) ceramide-2' (C24)), encoded by KEI1 and AUR1.
- ceramide-2' (C24) + 1-phosphatidyl-1D-myo-inositol (1-18:1, 2-18:1) -> inositol-P-ceramide B' (C24) + diglyceride (1-18:1, 2-18:1) in the cytoplasm. IPC synthase (PI (1-18:1, 2-18:1) ceramide-2' (C24)), encoded by KEI1 and AUR1.
- ceramide-2' (C26) + 1-phosphatidyl-1D-myo-inositol (1-16:0, 2-16:1) -> inositol-P-ceramide B' (C26) + diglyceride (1-16:0, 2-16:1) in the cytoplasm. IPC synthase (PI (1-16:0, 2-16:1) ceramide-2' (C26)), encoded by KEI1 and AUR1.
- ceramide-2' (C26) + 1-phosphatidyl-1D-myo-inositol (1-16:1, 2-16:1) -> inositol-P-ceramide B' (C26) + diglyceride (1-16:1, 2-16:1) in the cytoplasm. IPC synthase (PI (1-16:1, 2-16:1) ceramide-2' (C26)), encoded by KEI1 and AUR1.
- ceramide-2' (C26) + 1-phosphatidyl-1D-myo-inositol (1-18:0, 2-16:1) -> inositol-P-ceramide B' (C26) + diglyceride (1-18:0, 2-16:1) in the cytoplasm. IPC synthase (PI (1-18:0, 2-16:1) ceramide-2' (C26)), encoded by KEI1 and AUR1.
- ceramide-2' (C26) + 1-phosphatidyl-1D-myo-inositol (1-18:1, 2-16:1) -> inositol-P-ceramide B' (C26) + diglyceride (1-18:1, 2-16:1) in the cytoplasm. IPC synthase (PI (1-18:1, 2-16:1) ceramide-2' (C26)), encoded by KEI1 and AUR1.
- ceramide-2' (C26) + 1-phosphatidyl-1D-myo-inositol (1-16:0, 2-18:1) -> inositol-P-ceramide B' (C26) + diglyceride (1-16:0, 2-18:1) in the cytoplasm. IPC synthase (PI (1-16:0, 2-18:1) ceramide-2' (C26)), encoded by KEI1 and AUR1.
- ceramide-2' (C26) + 1-phosphatidyl-1D-myo-inositol (1-16:1, 2-18:1) -> inositol-P-ceramide B' (C26) + diglyceride (1-16:1, 2-18:1) in the cytoplasm. IPC synthase (PI (1-16:1, 2-18:1) ceramide-2' (C26)), encoded by KEI1 and AUR1.
- ceramide-2' (C26) + 1-phosphatidyl-1D-myo-inositol (1-18:0, 2-18:1) -> inositol-P-ceramide B' (C26) + diglyceride (1-18:0, 2-18:1) in the cytoplasm. IPC synthase (PI (1-18:0, 2-18:1) ceramide-2' (C26)), encoded by KEI1 and AUR1.
- ceramide-2' (C26) + 1-phosphatidyl-1D-myo-inositol (1-18:1, 2-18:1) -> inositol-P-ceramide B' (C26) + diglyceride (1-18:1, 2-18:1) in the cytoplasm. IPC synthase (PI (1-18:1, 2-18:1) ceramide-2' (C26)), encoded by KEI1 and AUR1.
- ceramide-2 (C24) + 1-phosphatidyl-1D-myo-inositol (1-16:0, 2-16:1) -> inositol-P-ceramide B (C24) + diglyceride (1-16:0, 2-16:1) in the cytoplasm. IPC synthase (PI (1-16:0, 2-16:1) ceramide-2 (C24)), encoded by KEI1 and AUR1.
- ceramide-2 (C24) + 1-phosphatidyl-1D-myo-inositol (1-16:1, 2-16:1) -> inositol-P-ceramide B (C24) + diglyceride (1-16:1, 2-16:1) in the cytoplasm. IPC synthase (PI (1-16:1, 2-16:1) ceramide-2 (C24)), encoded by KEI1 and AUR1.
- ceramide-2 (C24) + 1-phosphatidyl-1D-myo-inositol (1-18:0, 2-16:1) -> inositol-P-ceramide B (C24) + diglyceride (1-18:0, 2-16:1) in the cytoplasm. IPC synthase (PI (1-18:0, 2-16:1) ceramide-2 (C24)), encoded by KEI1 and AUR1.
- ceramide-2 (C24) + 1-phosphatidyl-1D-myo-inositol (1-18:1, 2-16:1) -> inositol-P-ceramide B (C24) + diglyceride (1-18:1, 2-16:1) in the cytoplasm. IPC synthase (PI (1-18:1, 2-16:1) ceramide-2 (C24)), encoded by KEI1 and AUR1.
- ceramide-2 (C24) + 1-phosphatidyl-1D-myo-inositol (1-16:0, 2-18:1) -> inositol-P-ceramide B (C24) + diglyceride (1-16:0, 2-18:1) in the cytoplasm. IPC synthase (PI (1-16:0, 2-18:1) ceramide-2 (C24)), encoded by KEI1 and AUR1.
- ceramide-2 (C24) + 1-phosphatidyl-1D-myo-inositol (1-16:1, 2-18:1) -> inositol-P-ceramide B (C24) + diglyceride (1-16:1, 2-18:1) in the cytoplasm. IPC synthase (PI (1-16:1, 2-18:1) ceramide-2 (C24)), encoded by KEI1 and AUR1.
- ceramide-2 (C24) + 1-phosphatidyl-1D-myo-inositol (1-18:0, 2-18:1) -> inositol-P-ceramide B (C24) + diglyceride (1-18:0, 2-18:1) in the cytoplasm. IPC synthase (PI (1-18:0, 2-18:1) ceramide-2 (C24)), encoded by KEI1 and AUR1.
- ceramide-2 (C24) + 1-phosphatidyl-1D-myo-inositol (1-18:1, 2-18:1) -> inositol-P-ceramide B (C24) + diglyceride (1-18:1, 2-18:1) in the cytoplasm. IPC synthase (PI (1-18:1, 2-18:1) ceramide-2 (C24)), encoded by KEI1 and AUR1.
- ceramide-2 (C26) + 1-phosphatidyl-1D-myo-inositol (1-16:0, 2-16:1) -> inositol-P-ceramide B (C26) + diglyceride (1-16:0, 2-16:1) in the cytoplasm. IPC synthase (PI (1-16:0, 2-16:1) ceramide-2 (C26)), encoded by KEI1 and AUR1.
- ceramide-2 (C26) + 1-phosphatidyl-1D-myo-inositol (1-16:1, 2-16:1) -> inositol-P-ceramide B (C26) + diglyceride (1-16:1, 2-16:1) in the cytoplasm. IPC synthase (PI (1-16:1, 2-16:1) ceramide-2 (C26)), encoded by KEI1 and AUR1.
- ceramide-2 (C26) + 1-phosphatidyl-1D-myo-inositol (1-18:0, 2-16:1) -> inositol-P-ceramide B (C26) + diglyceride (1-18:0, 2-16:1) in the cytoplasm. IPC synthase (PI (1-18:0, 2-16:1) ceramide-2 (C26)), encoded by KEI1 and AUR1.
- ceramide-2 (C26) + 1-phosphatidyl-1D-myo-inositol (1-18:1, 2-16:1) -> inositol-P-ceramide B (C26) + diglyceride (1-18:1, 2-16:1) in the cytoplasm. IPC synthase (PI (1-18:1, 2-16:1) ceramide-2 (C26)), encoded by KEI1 and AUR1.
- ceramide-2 (C26) + 1-phosphatidyl-1D-myo-inositol (1-16:0, 2-18:1) -> inositol-P-ceramide B (C26) + diglyceride (1-16:0, 2-18:1) in the cytoplasm. IPC synthase (PI (1-16:0, 2-18:1) ceramide-2 (C26)), encoded by KEI1 and AUR1.
- ceramide-2 (C26) + 1-phosphatidyl-1D-myo-inositol (1-16:1, 2-18:1) -> inositol-P-ceramide B (C26) + diglyceride (1-16:1, 2-18:1) in the cytoplasm. IPC synthase (PI (1-16:1, 2-18:1) ceramide-2 (C26)), encoded by KEI1 and AUR1.
- ceramide-2 (C26) + 1-phosphatidyl-1D-myo-inositol (1-18:0, 2-18:1) -> inositol-P-ceramide B (C26) + diglyceride (1-18:0, 2-18:1) in the cytoplasm. IPC synthase (PI (1-18:0, 2-18:1) ceramide-2 (C26)), encoded by KEI1 and AUR1.
- ceramide-2 (C26) + 1-phosphatidyl-1D-myo-inositol (1-18:1, 2-18:1) -> inositol-P-ceramide B (C26) + diglyceride (1-18:1, 2-18:1) in the cytoplasm. IPC synthase (PI (1-18:1, 2-18:1) ceramide-2 (C26)), encoded by KEI1 and AUR1.
- ceramide-3 (C24) + 1-phosphatidyl-1D-myo-inositol (1-16:0, 2-16:1) -> inositol-P-ceramide C (C24) + diglyceride (1-16:0, 2-16:1) in the cytoplasm. IPC synthase (PI (1-16:0, 2-16:1) ceramide-3 (C24)), encoded by KEI1 and AUR1.
- ceramide-3 (C24) + 1-phosphatidyl-1D-myo-inositol (1-16:1, 2-16:1) -> inositol-P-ceramide C (C24) + diglyceride (1-16:1, 2-16:1) in the cytoplasm. IPC synthase (PI (1-16:1, 2-16:1) ceramide-3 (C24)), encoded by KEI1 and AUR1.
- ceramide-3 (C24) + 1-phosphatidyl-1D-myo-inositol (1-18:0, 2-16:1) -> inositol-P-ceramide C (C24) + diglyceride (1-18:0, 2-16:1) in the cytoplasm. IPC synthase (PI (1-18:0, 2-16:1) ceramide-3 (C24)), encoded by KEI1 and AUR1.
- ceramide-3 (C24) + 1-phosphatidyl-1D-myo-inositol (1-18:1, 2-16:1) -> inositol-P-ceramide C (C24) + diglyceride (1-18:1, 2-16:1) in the cytoplasm. IPC synthase (PI (1-18:1, 2-16:1) ceramide-3 (C24)), encoded by KEI1 and AUR1.
- ceramide-3 (C24) + 1-phosphatidyl-1D-myo-inositol (1-16:0, 2-18:1) -> inositol-P-ceramide C (C24) + diglyceride (1-16:0, 2-18:1) in the cytoplasm. IPC synthase (PI (1-16:0, 2-18:1) ceramide-3 (C24)), encoded by KEI1 and AUR1.
- ceramide-3 (C24) + 1-phosphatidyl-1D-myo-inositol (1-16:1, 2-18:1) -> inositol-P-ceramide C (C24) + diglyceride (1-16:1, 2-18:1) in the cytoplasm. IPC synthase (PI (1-16:1, 2-18:1) ceramide-3 (C24)), encoded by KEI1 and AUR1.
- ceramide-3 (C24) + 1-phosphatidyl-1D-myo-inositol (1-18:0, 2-18:1) -> inositol-P-ceramide C (C24) + diglyceride (1-18:0, 2-18:1) in the cytoplasm. IPC synthase (PI (1-18:0, 2-18:1) ceramide-3 (C24)), encoded by KEI1 and AUR1.
- ceramide-3 (C24) + 1-phosphatidyl-1D-myo-inositol (1-18:1, 2-18:1) -> inositol-P-ceramide C (C24) + diglyceride (1-18:1, 2-18:1) in the cytoplasm. IPC synthase (PI (1-18:1, 2-18:1) ceramide-3 (C24)), encoded by KEI1 and AUR1.
- ceramide-3 (C26) + 1-phosphatidyl-1D-myo-inositol (1-16:0, 2-16:1) -> inositol-P-ceramide C (C26) + diglyceride (1-16:0, 2-16:1) in the cytoplasm. IPC synthase (PI (1-16:0, 2-16:1) ceramide-3 (C26)), encoded by KEI1 and AUR1.
- ceramide-3 (C26) + 1-phosphatidyl-1D-myo-inositol (1-16:1, 2-16:1) -> inositol-P-ceramide C (C26) + diglyceride (1-16:1, 2-16:1) in the cytoplasm. IPC synthase (PI (1-16:1, 2-16:1) ceramide-3 (C26)), encoded by KEI1 and AUR1.
- ceramide-3 (C26) + 1-phosphatidyl-1D-myo-inositol (1-18:0, 2-16:1) -> inositol-P-ceramide C (C26) + diglyceride (1-18:0, 2-16:1) in the cytoplasm. IPC synthase (PI (1-18:0, 2-16:1) ceramide-3 (C26)), encoded by KEI1 and AUR1.
- ceramide-3 (C26) + 1-phosphatidyl-1D-myo-inositol (1-18:1, 2-16:1) -> inositol-P-ceramide C (C26) + diglyceride (1-18:1, 2-16:1) in the cytoplasm. IPC synthase (PI (1-18:1, 2-16:1) ceramide-3 (C26)), encoded by KEI1 and AUR1.
- ceramide-3 (C26) + 1-phosphatidyl-1D-myo-inositol (1-16:0, 2-18:1) -> inositol-P-ceramide C (C26) + diglyceride (1-16:0, 2-18:1) in the cytoplasm. IPC synthase (PI (1-16:0, 2-18:1) ceramide-3 (C26)), encoded by KEI1 and AUR1.
- ceramide-3 (C26) + 1-phosphatidyl-1D-myo-inositol (1-16:1, 2-18:1) -> inositol-P-ceramide C (C26) + diglyceride (1-16:1, 2-18:1) in the cytoplasm. IPC synthase (PI (1-16:1, 2-18:1) ceramide-3 (C26)), encoded by KEI1 and AUR1.
- ceramide-3 (C26) + 1-phosphatidyl-1D-myo-inositol (1-18:0, 2-18:1) -> inositol-P-ceramide C (C26) + diglyceride (1-18:0, 2-18:1) in the cytoplasm. IPC synthase (PI (1-18:0, 2-18:1) ceramide-3 (C26)), encoded by KEI1 and AUR1.
- ceramide-3 (C26) + 1-phosphatidyl-1D-myo-inositol (1-18:1, 2-18:1) -> inositol-P-ceramide C (C26) + diglyceride (1-18:1, 2-18:1) in the cytoplasm. IPC synthase (PI (1-18:1, 2-18:1) ceramide-3 (C26)), encoded by KEI1 and AUR1.
- ceramide-4 (C24) + 1-phosphatidyl-1D-myo-inositol (1-16:0, 2-16:1) -> inositol-P-ceramide D (C24) + diglyceride (1-16:0, 2-16:1) in the cytoplasm. IPC synthase (PI (1-16:0, 2-16:1) ceramide-4 (C24)), encoded by KEI1 and AUR1.
- ceramide-4 (C24) + 1-phosphatidyl-1D-myo-inositol (1-16:1, 2-16:1) -> inositol-P-ceramide D (C24) + diglyceride (1-16:1, 2-16:1) in the cytoplasm. IPC synthase (PI (1-16:1, 2-16:1) ceramide-4 (C24)), encoded by KEI1 and AUR1.
- ceramide-4 (C24) + 1-phosphatidyl-1D-myo-inositol (1-18:0, 2-16:1) -> inositol-P-ceramide D (C24) + diglyceride (1-18:0, 2-16:1) in the cytoplasm. IPC synthase (PI (1-18:0, 2-16:1) ceramide-4 (C24)), encoded by KEI1 and AUR1.
- ceramide-4 (C24) + 1-phosphatidyl-1D-myo-inositol (1-18:1, 2-16:1) -> inositol-P-ceramide D (C24) + diglyceride (1-18:1, 2-16:1) in the cytoplasm. IPC synthase (PI (1-18:1, 2-16:1) ceramide-4 (C24)), encoded by KEI1 and AUR1.
- ceramide-4 (C24) + 1-phosphatidyl-1D-myo-inositol (1-16:0, 2-18:1) -> inositol-P-ceramide D (C24) + diglyceride (1-16:0, 2-18:1) in the cytoplasm. IPC synthase (PI (1-16:0, 2-18:1) ceramide-4 (C24)), encoded by KEI1 and AUR1.
- ceramide-4 (C24) + 1-phosphatidyl-1D-myo-inositol (1-16:1, 2-18:1) -> inositol-P-ceramide D (C24) + diglyceride (1-16:1, 2-18:1) in the cytoplasm. IPC synthase (PI (1-16:1, 2-18:1) ceramide-4 (C24)), encoded by KEI1 and AUR1.
- ceramide-4 (C24) + 1-phosphatidyl-1D-myo-inositol (1-18:0, 2-18:1) -> inositol-P-ceramide D (C24) + diglyceride (1-18:0, 2-18:1) in the cytoplasm. IPC synthase (PI (1-18:0, 2-18:1) ceramide-4 (C24)), encoded by KEI1 and AUR1.
- ceramide-4 (C24) + 1-phosphatidyl-1D-myo-inositol (1-18:1, 2-18:1) -> inositol-P-ceramide D (C24) + diglyceride (1-18:1, 2-18:1) in the cytoplasm. IPC synthase (PI (1-18:1, 2-18:1) ceramide-4 (C24)), encoded by KEI1 and AUR1.
- ceramide-4 (C26) + 1-phosphatidyl-1D-myo-inositol (1-16:0, 2-16:1) -> inositol-P-ceramide D (C26) + diglyceride (1-16:0, 2-16:1) in the cytoplasm. IPC synthase (PI (1-16:0, 2-16:1) ceramide-4 (C26)), encoded by KEI1 and AUR1.
- ceramide-4 (C26) + 1-phosphatidyl-1D-myo-inositol (1-16:1, 2-16:1) -> inositol-P-ceramide D (C26) + diglyceride (1-16:1, 2-16:1) in the cytoplasm. IPC synthase (PI (1-16:1, 2-16:1) ceramide-4 (C26)), encoded by KEI1 and AUR1.
- ceramide-4 (C26) + 1-phosphatidyl-1D-myo-inositol (1-18:0, 2-16:1) -> inositol-P-ceramide D (C26) + diglyceride (1-18:0, 2-16:1) in the cytoplasm. IPC synthase (PI (1-18:0, 2-16:1) ceramide-4 (C26)), encoded by KEI1 and AUR1.
- ceramide-4 (C26) + 1-phosphatidyl-1D-myo-inositol (1-18:1, 2-16:1) -> inositol-P-ceramide D (C26) + diglyceride (1-18:1, 2-16:1) in the cytoplasm. IPC synthase (PI (1-18:1, 2-16:1) ceramide-4 (C26)), encoded by KEI1 and AUR1.
- ceramide-4 (C26) + 1-phosphatidyl-1D-myo-inositol (1-16:0, 2-18:1) -> inositol-P-ceramide D (C26) + diglyceride (1-16:0, 2-18:1) in the cytoplasm. IPC synthase (PI (1-16:0, 2-18:1) ceramide-4 (C26)), encoded by KEI1 and AUR1.
- ceramide-4 (C26) + 1-phosphatidyl-1D-myo-inositol (1-16:1, 2-18:1) -> inositol-P-ceramide D (C26) + diglyceride (1-16:1, 2-18:1) in the cytoplasm. IPC synthase (PI (1-16:1, 2-18:1) ceramide-4 (C26)), encoded by KEI1 and AUR1.
- ceramide-4 (C26) + 1-phosphatidyl-1D-myo-inositol (1-18:0, 2-18:1) -> inositol-P-ceramide D (C26) + diglyceride (1-18:0, 2-18:1) in the cytoplasm. IPC synthase (PI (1-18:0, 2-18:1) ceramide-4 (C26)), encoded by KEI1 and AUR1.
- ceramide-4 (C26) + 1-phosphatidyl-1D-myo-inositol (1-18:1, 2-18:1) -> inositol-P-ceramide D (C26) + diglyceride (1-18:1, 2-18:1) in the cytoplasm. IPC synthase (PI (1-18:1, 2-18:1) ceramide-4 (C26)), encoded by KEI1 and AUR1.

Subsystem: Sphingoglycolipid metabolism